Organism: Bos taurus
Category: Metabolite Pathway / Metabolic
Propagated by homology from SMP0034068

## Summary
A triglyceride (TG, triacylglycerol, TAG, or triacylglyceride) is an ester derived from glycerol and three fatty acids. Triglycerides are the main constituents of body fat in humans and other animals, as well as vegetable fat. They are also present in the blood to enable the bidirectional transference of adipose fat and blood glucose from the liver, and are a major component of human skin oils (Wikipedia). De novo biosynthesis of triglycerides is also known as the phosphatidic acid pathway, and it is mainly associated with the liver and adipose tissue. All membrane-localized enzymes are coloured dark green in the image. First, dihydroxyacetone phosphate (or glycerone phosphate) from glycolysis is used by the cytosolic enzyme glycerol-3-phosphate dehydrogenase [NAD(+)] to synthesize sn-glycerol 3-phosphate. Second, the mitochondrial outer membrane enzyme glycerol-3-phosphate acyltransferase esterifies an acyl-group to the sn-1 position of sn-glycerol 3-phosphate to form 1-acyl-sn-glycerol 3-phosphate (lysophosphatidic acid or LPA). The next three steps are localized to the endoplasmic reticulum membrane. The enzyme 1-acyl-sn-glycerol-3-phosphate acyltransferase converts LPA into phosphatidic acid (1,2-diacyl-sn-glycerol 3-phosphate) by esterifying an acyl-group to the sn-2 position of the glycerol backbone. Next, magnesium-dependent phosphatidate phosphatase catalyzes the conversion of phosphatidic acid into diacylglycerol. Last, the enzyme diacylglycerol O-acyltransferase synthesizes triacylglycerol from diacylglycerol and a fatty acyl-CoA.

## Proteins
Glycerol-3-phosphate dehydrogenase [NAD(+)], cytoplasmic (GPD1, Q5EA88); Dihydroxyacetone phosphate acyltransferase (GNPAT, A4IF87); Lipin 1 (LPIN1, E1BPE8); Diacylglycerol O-acyltransferase 1 (DGAT1, Q8MK44); 1-acyl-sn-glycerol-3-phosphate acyltransferase alpha (AGPAT1, Q95JH2)

## Metabolites
Anteisopentacosanoyl-CoA; Coenzyme A; DG(20:0/a-25:0/0:0); Dihydroxyacetone phosphate; Eicosanoyl-CoA; Glycerol 3-phosphate; Hydrogen Ion; Isodocosanoyl-CoA; LPA(20:0/0:0); NAD; NADH; PA(20:0/a-25:0); Phosphate; TG(20:0/a-25:0/i-22:0); Water

## Reactions and transport
1. NADH + Dihydroxyacetone phosphate + Hydrogen Ion => NAD + Glycerol 3-phosphate; enzyme: Glycerol-3-phosphate dehydrogenase [NAD(+)], cytoplasmic (GPD1)
2. Eicosanoyl-CoA + Glycerol 3-phosphate => Coenzyme A + LPA(20:0/0:0); enzyme: Dihydroxyacetone phosphate acyltransferase (GNPAT)
3. Transport: LPA(20:0/0:0) [Mitochondrial Outer Membrane] => LPA(20:0/0:0) [Endoplasmic Reticulum Membrane]
4. LPA(20:0/0:0) + Anteisopentacosanoyl-CoA => Coenzyme A + PA(20:0/a-25:0); enzyme: 1-acyl-sn-glycerol-3-phosphate acyltransferase alpha (AGPAT1)
5. Water + PA(20:0/a-25:0) => DG(20:0/a-25:0/0:0) + Phosphate; enzyme: Lipin 1 (LPIN1)
6. DG(20:0/a-25:0/0:0) + Isodocosanoyl-CoA => Coenzyme A + TG(20:0/a-25:0/i-22:0); enzyme: Diacylglycerol O-acyltransferase 1 (DGAT1)

## Linked pathways
Glycolysis via Dihydroxyacetone phosphate

## References
PMID 8944226, PMID 16305752, PMID 11860120, PMID 19393038, PMID 11827942, PMID 12077321

Pathway: De Novo Triacylglycerol Biosynthesis TG(20:0/a-25:0/i-22:0) (SMP0109356, PW110399)